Urea cycle in Escherichia coli DEC12C
Subsystem of AGORA2 Escherichia coli DEC12C, a genome-scale metabolic model of Escherichia coli DEC12C, version 2.01. It holds 9 reactions and 17 genes.

1. N-acetylglutamate synthase, EC 2.3.1.1
   Acetyl-CoA + L-glutamate -> N-acetyl-L-glutamate(2-) + Coenzyme A + proton  (cytosol)
   Genes: 868193.3.3949_1.peg

2. Acetylornithine deacetylase, reversible, EC 3.5.1.14, 3.5.1.16
   N(2)-acetyl-L-ornithine + Water <-> Acetate + Ornithine  (cytosol)
   Genes: 868193.3.2008_14.peg or 868193.3.2498_10.peg or 868193.3.3751_14.peg or 868193.3.4555_8.peg

3. Glycine Amidinotransferase, Cytosolic, EC 2.1.4.1
   L-arginine + Glycine <-> guanidinoacetic acid + Ornithine  (cytosol)
   Genes: BC87_RS18805 or BC87_RS23150 or BC87_RS02160

4. ornithine carbamoyltransferase, EC 2.1.3.3
   Carbamoyl phosphate + Ornithine <-> L-citrulline + proton + hydrogenphosphate  (cytosol)
   Genes: 868193.3.5560_21.peg

5. Ornithine Decarboxylase, EC 4.1.1.17
   proton + Ornithine -> Carbon dioxide + Putrescine  (cytosol)
   Genes: (WP_000839766.1 or BC87_RS07170) or (BC87_RS07880 or WP_001120699.1)

6. Spermidine Synthase, EC 2.5.1.16
   S-Adenosylmethioninamine + Putrescine -> 5-Methylthioadenosine + proton + Spermidine  (cytosol)
   Genes: WP_000956205.1 or BC87_RS22630

7. N-acetyl-g-glutamyl-phosphate reductase, EC 1.2.1.38
   2-acetamido-5-oxopentanoate + Nicotinamide adenine dinucleotide phosphate + hydrogenphosphate <-> N-acetyl-L-gamma-glutamyl phosphate(3-) + proton + Nicotinamide adenine dinucleotide phosphate - reduced  (cytosol)
   Genes: 868193.3.5225.peg

8. L-Glutamate 5-Semialdehyde Dehydratase (Spontaneous)
   L-Glutamate 5-semialdehyde -> 1-Pyrroline-5-carboxylate + Water + proton  (cytosol)

9. L-Glutamine:Pyruvate Aminotransferase, EC 2.6.1.15
   L-glutamine + Pyruvate -> 2-oxoglutaramate + L-alanine  (cytosol)
   Genes: WP_000069228.1